KBase model GCF_000092505.1: Lysine biosynthesis
Organism: Leuconostoc kimchii IMSNU 11154
7 reactions and 3 genes.
The model file names no subsystems; reactions are grouped by the subsystem or pathway that their identifiers have in BiGG, VMH, KEGG or MetaCyc, so a group may be only a fragment of its pathway.

- H2O + N-acetyl-LL-2,6-diaminopimelate ⇌ Acetate + LL-2,6-Diaminopimelate in the cytosol. N6-Acetyl-LL-2,6-diaminoheptanedioate amidohydrolase (EC 3.5.1.47), encoded by LKI_RS09320. KEGG R02733.
- L-2-Amino-6-oxopimelate → H2O + H+ + tetrahydrodipicolinate in the cytosol. rxn03012 (EC 3.5.99.-), no gene assigned. KEGG R04336.
- H2O + Acetyl-CoA + tetrahydrodipicolinate ⇌ CoA + L-2-Acetamido-6-oxopimelate in the cytosol. Acetyl-CoA:L-2,3,4,5-tetrahydrodipicolinate N2-acetyltransferase (EC 2.3.1.89), encoded by LKI_RS09315. KEGG R04364.
- H+ + meso-2,6-Diaminopimelate → CO2 + L-Lysine in the cytosol. meso-2,6-diaminoheptanedioate carboxy-lyase (L-lysine-forming) (EC 4.1.1.20), encoded by LKI_RS09310. KEGG R00451.
- NADPH + H+ + Dihydrodipicolinate → NADP + tetrahydrodipicolinate in the cytosol. 2,3,4,5-Tetrahydrodipicolinate:NADP+ oxidoreductase (EC 1.3.1.26), no gene assigned. KEGG R04199.
- ATP + meso-2,6-Diaminopimelate + UDP-N-acetylmuramoyl-L-alanyl-D-glutamate → ADP + Phosphate + H+ + UDP-N-acetylmuramoyl-L-alanyl-D-gamma-glutamyl-meso-2-6-diaminopimelate in the cytosol. UDP-N-acetylmuramoyl-L-alanyl-D-glutamate:(L)-meso-2,6-diaminoheptanedioate gamma-ligase (ADP-forming) (EC 6.3.2.13), no gene assigned. KEGG R02788.
- ATP + Ala-Ala + UDP-N-acetylmuramoyl-L-alanyl-D-gamma-glutamyl-meso-2-6-diaminopimelate → ADP + Phosphate + H+ + UDP-N-acetylmuramoyl-L-alanyl-D-glutamyl-6-carboxy-L-lysyl-D-alanyl- D-alanine in the cytosol. UDP-N-acetylmuramoyl-L-alanyl-D-glutamyl-meso-2,6-diaminoheptanedioate:D-alanyl-D-alanine ligase(ADP-forming) (EC 6.3.2.10, 6.3.2.15), no gene assigned. KEGG R04617.

Genes: LKI_RS09315, LKI_RS09320, LKI_RS09310